HEPARAN SULFATE DEGRADATION in an organism or community that the file does not name
Subsystem of reduced_model_S3 (LewisLabUCSD/iCHO3K), a genome-scale metabolic model of an organism or community that the file does not name. It holds 27 reactions and 8 genes.

- h2o + heparan sulfate proteoglycan → protein-linked serine residue (glycosaminoglycan attachment site) + heparan sulfate, free chain in the lysosome. heparan sulfate proteoglycan protease, lysosome (endosome), no gene assigned.
- h2o + heparan sulfate, free chain ⇌ proton + sulfate + heparan sulfate, degradation product 1 in the lysosome. N-acetylglucosamine-6-sulfatase, lysosomal, encoded by Gns.
- h2o + heparan sulfate, degradation product 1 → proton + sulfate + heparan sulfate, degradation product 2 in the lysosome. heparan-N-sulfatase, lysosomal, encoded by Sgsh.
- acetyl-coa [cytosol] + heparan sulfate, degradation product 2 [lysosome] → coenzyme a [cytosol] + proton [lysosome] + heparan sulfate, degradation product 3 [lysosome]. heparan-glucosaminide N-acetyltransferase, lysosomal, encoded by Hgsnat.
- h2o + heparan sulfate, degradation product 3 → n-acetyl-d-glucosamine + heparan sulfate, degradation product 4 in the lysosome. alpha-N-acetylglucosaminidase, lysosomal, encoded by Naglu.
- h2o + heparan sulfate, degradation product 4 → l-iduronate + heparan sulfate, degradation product 5 in the lysosome. alpha-L-iduronidase, lysosomal, encoded by Idua.
- h2o + heparan sulfate, degradation product 5 ⇌ proton + sulfate + heparan sulfate, degradation product 6 in the lysosome. N-acetylglucosamine-6-sulfatase, lysosomal, encoded by Gns.
- h2o + heparan sulfate, degradation product 6 → proton + sulfate + heparan sulfate, degradation product 7 in the lysosome. heparan-N-sulfatase, lysosomal, encoded by Sgsh.
- acetyl-coa [cytosol] + heparan sulfate, degradation product 7 [lysosome] → coenzyme a [cytosol] + proton [lysosome] + heparan sulfate, degradation product 8 [lysosome]. heparan-glucosaminide N-acetyltransferase, lysosomal, encoded by Hgsnat.
- h2o + heparan sulfate, degradation product 8 → n-acetyl-d-glucosamine + heparan sulfate, degradation product 9 in the lysosome. alpha-N-acetylglucosaminidase, lysosomal, encoded by Naglu.
- h2o + heparan sulfate, degradation product 9 → d-glucuronate + heparan sulfate, degradation product 10 in the lysosome. beta-glucuronidase, lysosomal, encoded by Hpse or Gusb.
- h2o + heparan sulfate, degradation product 10 ⇌ proton + sulfate + heparan sulfate, degradation product 11 in the lysosome. N-acetylglucosamine-3-sulfatase, lysosomal, no gene assigned.
- h2o + heparan sulfate, degradation product 11 ⇌ proton + sulfate + heparan sulfate, degradation product 12 in the lysosome. N-acetylglucosamine-6-sulfatase, lysosomal, encoded by Gns.
- h2o + heparan sulfate, degradation product 12 → proton + sulfate + heparan sulfate, degradation product 13 in the lysosome. heparan-N-sulfatase, lysosomal, encoded by Sgsh.
- acetyl-coa [cytosol] + heparan sulfate, degradation product 13 [lysosome] → coenzyme a [cytosol] + proton [lysosome] + heparan sulfate, degradation product 14 [lysosome]. heparan-glucosaminide N-acetyltransferase, lysosomal, encoded by Hgsnat.
- h2o + heparan sulfate, degradation product 14 → n-acetyl-d-glucosamine + heparan sulfate, degradation product 15 in the lysosome. alpha-N-acetylglucosaminidase, lysosomal, encoded by Naglu.
- h2o + heparan sulfate, degradation product 15 → proton + sulfate + heparan sulfate, degradation product 16 in the lysosome. iduronate-2-sulfatase, lysosomal, encoded by Ids.
- h2o + heparan sulfate, degradation product 16 → l-iduronate + heparan sulfate, degradation product 17 in the lysosome. alpha-L-iduronidase, lysosomal, encoded by Idua.
- h2o + heparan sulfate, degradation product 17 ⇌ proton + sulfate + heparan sulfate, degradation product 18 in the lysosome. N-acetylglucosamine-3-sulfatase, lysosomal, no gene assigned.
- h2o + heparan sulfate, degradation product 18 → proton + sulfate + heparan sulfate, degradation product 19 in the lysosome. heparan-N-sulfatase, lysosomal, encoded by Sgsh.
- acetyl-coa [cytosol] + heparan sulfate, degradation product 19 [lysosome] → coenzyme a [cytosol] + proton [lysosome] + heparan sulfate, degradation product 20 [lysosome]. heparan-glucosaminide N-acetyltransferase, lysosomal, encoded by Hgsnat.
- h2o + heparan sulfate, degradation product 20 → n-acetyl-d-glucosamine + heparan sulfate, degradation product 21 in the lysosome. alpha-N-acetylglucosaminidase, lysosomal, encoded by Naglu.
- h2o + heparan sulfate, degradation product 21 → proton + sulfate + heparan sulfate, degradation product 22 in the lysosome. iduronate-2-sulfatase, lysosomal, encoded by Ids.
- h2o + heparan sulfate, degradation product 22 → l-iduronate + heparan sulfate, degradation product 23 in the lysosome. alpha-L-iduronidase, lysosomal, encoded by Idua.
- h2o + heparan sulfate, degradation product 23 ⇌ proton + sulfate + heparan sulfate, degradation product 24 in the lysosome. N-acetylglucosamine-3-sulfatase, lysosomal, no gene assigned.
- h2o + heparan sulfate, degradation product 24 → n-acetyl-d-glucosamine + heparan sulfate, degradation product 25 in the lysosome. alpha-N-acetylglucosaminidase, lysosomal, encoded by Naglu.
- 3 h2o + heparan sulfate, degradation product 25 → 2 d-galactose + d-glucuronate + aldehydo-d-xylose in the lysosome. degradation of proteoglycan linkage region, lysosomal, no gene assigned.

Genes: Hpse, Gusb, Naglu, Sgsh, Hgsnat, Idua, Ids, Gns